A KEGG organism pathway
Organism: Staphylococcus carnosus subsp. carnosus (Prokaryotes > Bacteria > Bacilli > Staphylococcus)
Genes are placed on KEGG's reference pathway by orthology. The organism may not use every step.

Reaction sequence 1
(1) beta-D-Glucose 6-phosphate => D-Glucono-1,5-lactone 6-phosphate. beta-D-Glucose 6-phosphate + NADP+ <=> D-Glucono-1,5-lactone 6-phosphate + NADPH + H+ (R02736, EC 1.1.1.363, 1.1.1.49). Catalysed by glucose-6-phosphate 1-dehydrogenase: zwf (SCA_1130). Alternatively: beta-D-Glucose 6-phosphate + NAD+ <=> D-Glucono-1,5-lactone 6-phosphate + NADH + H+ (R10907, EC 1.1.1.363). Catalysed by glucose-6-phosphate 1-dehydrogenase: zwf.
(2) D-Glucono-1,5-lactone 6-phosphate => 6-Phospho-D-gluconate. D-Glucono-1,5-lactone 6-phosphate + H2O <=> 6-Phospho-D-gluconate (R02035, EC 3.1.1.31). Catalysed by 6-phosphogluconolactonase: SCA_1496.
(3) 6-Phospho-D-gluconate => D-Ribulose 5-phosphate. 6-Phospho-D-gluconate + NADP+ <=> D-Ribulose 5-phosphate + CO2 + NADPH + H+ (R01528, EC 1.1.1.44). Catalysed by 6-phosphogluconate dehydrogenase: gnd (SCA_1132). Alternatively: 6-Phospho-D-gluconate + NAD+ <=> D-Ribulose 5-phosphate + CO2 + NADH + H+ (R10221, EC 1.1.1.343). Catalysed by 6-phosphogluconate dehydrogenase: gnd.
(4) D-Ribulose 5-phosphate <=> D-Xylulose 5-phosphate (R01529, EC 5.1.3.1). Catalysed by ribulose-phosphate 3-epimerase: rpe (SCA_0842).
(5) From the product of step 3: D-Ribulose 5-phosphate <=> D-Ribose 5-phosphate. D-Ribose 5-phosphate <=> D-Ribulose 5-phosphate (R01056, EC 5.3.1.6). Catalysed by ribose 5-phosphate isomerase A: rpi (SCA_1833); ribose 5-phosphate isomerase B: SCA_2413.
(6) D-Ribose 5-phosphate + D-Xylulose 5-phosphate <=> Sedoheptulose 7-phosphate + D-Glyceraldehyde 3-phosphate. Sedoheptulose 7-phosphate + D-Glyceraldehyde 3-phosphate <=> D-Ribose 5-phosphate + D-Xylulose 5-phosphate (R01641, EC 2.2.1.1). Catalysed by transketolase: tkt (SCA_0983).
(7) Sedoheptulose 7-phosphate + D-Glyceraldehyde 3-phosphate <=> D-Erythrose 4-phosphate + D-Fructose 6-phosphate (R08575, EC 2.2.1.2). Catalysed by transaldolase: SCA_1381.
(8) D-Erythrose 4-phosphate + D-Xylulose 5-phosphate <=> D-Fructose 6-phosphate + D-Glyceraldehyde 3-phosphate. D-Fructose 6-phosphate + D-Glyceraldehyde 3-phosphate <=> D-Erythrose 4-phosphate + D-Xylulose 5-phosphate (R01067, EC 2.2.1.1). Catalysed by transketolase: tkt.
(9) D-Fructose 6-phosphate <=> alpha-D-Glucose 6-phosphate. alpha-D-Glucose 6-phosphate <=> D-Fructose 6-phosphate (R13199, EC 5.3.1.9). Catalysed by glucose-6-phosphate isomerase: pgiA (SCA_0570).
(10) alpha-D-Glucose 6-phosphate <=> beta-D-Glucose 6-phosphate (R02739, EC 5.3.1.9). Catalysed by glucose-6-phosphate isomerase: pgiA.

Reaction sequence 2
(1) alpha-D-Glucose => alpha-D-Glucose 6-phosphate. ATP + alpha-D-Glucose <=> ADP + alpha-D-Glucose 6-phosphate (R01786, EC 2.7.1.2). Catalysed by glucokinase: glcA (SCA_1169).
(2) alpha-D-Glucose 6-phosphate <=> D-Fructose 6-phosphate. Reaction R13199 (pgiA), as in step 9 of reaction sequence 1.
(3) D-Fructose 6-phosphate => D-Fructose 1,6-bisphosphate. ATP + D-Fructose 6-phosphate <=> ADP + D-Fructose 1,6-bisphosphate (R00756, EC 2.7.1.11). Catalysed by 6-phosphofructokinase 1: pfk (SCA_1304).
(4) D-Fructose 1,6-bisphosphate <=> Glycerone phosphate + D-Glyceraldehyde 3-phosphate (R01068, EC 4.1.2.13). Catalysed by fructose-bisphosphate aldolase, class I: fda (SCA_2144); fructose-bisphosphate aldolase, class II: fbaA (SCA_1628).
(5) Glycerone phosphate <=> D-Glyceraldehyde 3-phosphate. D-Glyceraldehyde 3-phosphate <=> Glycerone phosphate (R01015, EC 5.3.1.1). Catalysed by triosephosphate isomerase (TIM): tpiA (SCA_0426).
(6) D-Glyceraldehyde 3-phosphate <=> 3-Phospho-D-glyceroyl phosphate. D-Glyceraldehyde 3-phosphate + Orthophosphate + NAD+ <=> 3-Phospho-D-glyceroyl phosphate + NADH + H+ (R01061, EC 1.2.1.12, 1.2.1.59). Catalysed by glyceraldehyde 3-phosphate dehydrogenase (phosphorylating): gapA (SCA_0424); glyceraldehyde-3-phosphate dehydrogenase (NAD(P)+) (phosphorylating): gapB (SCA_1293). Alternatively: D-Glyceraldehyde 3-phosphate + Orthophosphate + NADP+ <=> 3-Phospho-D-glyceroyl phosphate + NADPH + H+ (R01063, EC 1.2.1.59). Catalysed by glyceraldehyde-3-phosphate dehydrogenase (NAD(P)+) (phosphorylating): gapB.
(7) 3-Phospho-D-glyceroyl phosphate <=> 3-Phospho-D-glycerate. ATP + 3-Phospho-D-glycerate <=> ADP + 3-Phospho-D-glyceroyl phosphate (R01512, EC 2.7.2.3). Catalysed by phosphoglycerate kinase: pgk (SCA_0425).
(8) 3-Phospho-D-glycerate <=> 2-Phospho-D-glycerate. 2-Phospho-D-glycerate <=> 3-Phospho-D-glycerate (R01518, EC 5.4.2.11, 5.4.2.12). Catalysed by 2,3-bisphosphoglycerate-dependent phosphoglycerate mutase: gpm3 (SCA_0032), SCA_1698, SCA_1912; 2,3-bisphosphoglycerate-independent phosphoglycerate mutase: gpmI (SCA_0427).
(9) 2-Phospho-D-glycerate <=> Phosphoenolpyruvate. 2-Phospho-D-glycerate <=> Phosphoenolpyruvate + H2O (R00658, EC 4.2.1.11). Catalysed by enolase 1/2/3: eno (SCA_0428).
(10) Phosphoenolpyruvate => Pyruvate. ATP + Pyruvate <=> ADP + Phosphoenolpyruvate (R00200, EC 2.7.1.40). Catalysed by pyruvate kinase: pykA (SCA_1303).

Reaction sequence 3
(1) Acetyl-CoA + Oxaloacetate <=> Citrate. Citrate + CoA <=> Acetyl-CoA + H2O + Oxaloacetate (R00351, EC 2.3.3.1, 2.3.3.5). Catalysed by citrate synthase: citZ (SCA_1301).
(2) Citrate => Isocitrate. Citrate <=> cis-Aconitate + H2O (R01325, EC 4.2.1.3). Catalysed by aconitate hydratase: citB (SCA_0991). Then: Isocitrate <=> cis-Aconitate + H2O (R01900, EC 4.2.1.3). Catalysed by aconitate hydratase: citB. Alternatively: Citrate <=> Isocitrate (R01324, EC 4.2.1.3). Catalysed by aconitate hydratase: citB.
(3) Isocitrate => 2-Oxoglutarate. Isocitrate + NADP+ <=> Oxalosuccinate + NADPH + H+ (R01899, EC 1.1.1.42). Catalysed by isocitrate dehydrogenase: icd (SCA_1300). Then: Oxalosuccinate <=> 2-Oxoglutarate + CO2 (R00268, EC 1.1.1.42). Catalysed by isocitrate dehydrogenase: icd. Alternatively: Isocitrate + NADP+ <=> 2-Oxoglutarate + CO2 + NADPH + H+ (R00267, EC 1.1.1.42). Catalysed by isocitrate dehydrogenase: icd.
(4) 2-Oxoglutarate + Enzyme N6-(lipoyl)lysine => [Dihydrolipoyllysine-residue succinyltransferase] S-succinyldihydrolipoyllysine. 2-Oxoglutarate + Thiamin diphosphate <=> 3-Carboxy-1-hydroxypropyl-ThPP + CO2 (R00621, EC 1.2.4.2). Catalysed by 2-oxoglutarate dehydrogenase E1 component: odhA (SCA_1058). Then: 3-Carboxy-1-hydroxypropyl-ThPP + Enzyme N6-(lipoyl)lysine <=> [Dihydrolipoyllysine-residue succinyltransferase] S-succinyldihydrolipoyllysine + Thiamin diphosphate (R03316, EC 1.2.4.2). Catalysed by 2-oxoglutarate dehydrogenase E1 component: odhA. Alternatively: 2-Oxoglutarate + Enzyme N6-(lipoyl)lysine <=> [Dihydrolipoyllysine-residue succinyltransferase] S-succinyldihydrolipoyllysine + CO2 (R01700, EC 1.2.4.2). Catalysed by 2-oxoglutarate dehydrogenase E1 component: odhA.
(5) [Dihydrolipoyllysine-residue succinyltransferase] S-succinyldihydrolipoyllysine => Succinyl-CoA + Enzyme N6-(dihydrolipoyl)lysine. Succinyl-CoA + Enzyme N6-(dihydrolipoyl)lysine <=> CoA + [Dihydrolipoyllysine-residue succinyltransferase] S-succinyldihydrolipoyllysine (R02570, EC 2.3.1.61). Catalysed by 2-oxoglutarate dehydrogenase E2 component (dihydrolipoamide succinyltransferase): odhB (SCA_1057).
(6) Enzyme N6-(dihydrolipoyl)lysine => Enzyme N6-(lipoyl)lysine. Enzyme N6-(dihydrolipoyl)lysine + NAD+ <=> Enzyme N6-(lipoyl)lysine + NADH + H+ (R07618, EC 1.8.1.4). Catalysed by dihydrolipoyl dehydrogenase: pdhD (SCA_0722), bfmBC (SCA_1140).
Alternative to steps 4-5: 2-Oxoglutarate <=> Succinyl-CoA. 2 Reduced ferredoxin + Succinyl-CoA + CO2 + 2 H+ <=> 2 Oxidized ferredoxin + 2-Oxoglutarate + CoA (R01197, EC 1.2.7.11, 1.2.7.3). Catalysed by 2-oxoglutarate/2-oxoacid ferredoxin oxidoreductase subunit alpha: SCA_0932; 2-oxoglutarate/2-oxoacid ferredoxin oxidoreductase subunit beta: SCA_0933.
(7) Succinyl-CoA <=> Succinate. ATP + Succinate + CoA <=> ADP + Orthophosphate + Succinyl-CoA (R00405, EC 6.2.1.5). Catalysed by succinyl-CoA synthetase alpha subunit: sucD (SCA_0883); succinyl-CoA synthetase beta subunit: sucC (SCA_0882).
(8) Succinate <=> Fumarate. Quinone + Succinate <=> Hydroquinone + Fumarate (R02164, EC 1.3.5.1). Catalysed by succinate dehydrogenase flavoprotein subunit: sdhA (SCA_0766); succinate dehydrogenase iron-sulfur subunit: sdhB (SCA_0767); succinate dehydrogenase cytochrome b subunit: sdhC (SCA_0765).
(9) Fumarate <=> (S)-Malate. (S)-Malate <=> Fumarate + H2O (R01082, EC 4.2.1.2). Catalysed by fumarate hydratase, class II: citG (SCA_1426).
(10) (S)-Malate => Oxaloacetate. (S)-Malate + NAD+ <=> Oxaloacetate + NADH + H+ (R00342, EC 1.1.1.37). Catalysed by malate dehydrogenase: mdh (SCA_0338). Alternatively: (S)-Malate + Quinone <=> Oxaloacetate + Hydroquinone (R00361, EC 1.1.5.4). Catalysed by malate dehydrogenase (quinone): mqo (SCA_1865), mqo2 (SCA_2266).

Reaction sequence 4
(1) D-Ribulose 5-phosphate + Formaldehyde <=> D-arabino-Hex-3-ulose 6-phosphate (R05338, EC 4.1.2.43). Catalysed by 3-hexulose-6-phosphate synthase: SCA_0226, SCA_0711.
(2) D-arabino-Hex-3-ulose 6-phosphate <=> D-Fructose 6-phosphate (R05339, EC 5.3.1.27). Catalysed by 6-phospho-3-hexuloisomerase: SCA_0225, SCA_0710.
(3) D-Fructose 6-phosphate => D-Fructose 1,6-bisphosphate. Reaction R00756 (pfk), as in step 3 of reaction sequence 2.
(4) D-Fructose 1,6-bisphosphate <=> D-Glyceraldehyde 3-phosphate. Reaction R01068 (fda, fbaA), as in step 4 of reaction sequence 2.

Reaction sequence 5
(1) Glycine + Lipoylprotein <=> [Protein]-S8-aminomethyldihydrolipoyllysine + CO2 (R03425, EC 1.4.4.2). Catalysed by glycine cleavage system P protein (glycine dehydrogenase) subunit 1: gcvPA (SCA_1160); glycine cleavage system P protein (glycine dehydrogenase) subunit 2: gcvPB'' (SCA_1158), gcvPB' (SCA_1159).
(2) [Protein]-S8-aminomethyldihydrolipoyllysine + Tetrahydrofolate <=> Dihydrolipoylprotein + 5,10-Methylenetetrahydrofolate + Ammonia (R04125, EC 2.1.2.10). Catalysed by glycine cleavage system T protein (aminomethyltransferase): gcvT (SCA_1161).
(3) Dihydrolipoylprotein => Lipoylprotein. Dihydrolipoylprotein + NAD+ <=> Lipoylprotein + NADH + H+ (R03815, EC 1.8.1.4). Catalysed by dihydrolipoyl dehydrogenase: pdhD, bfmBC.
(4) From the substrate of step 2: Glycine + Tetrahydrofolate => Ammonia + 5,10-Methylenetetrahydrofolate. Glycine + Tetrahydrofolate + NAD+ <=> 5,10-Methylenetetrahydrofolate + Ammonia + CO2 + NADH + H+ (R01221, EC 1.4.1.27). Catalysed by glycine cleavage system P protein (glycine dehydrogenase) subunit 1: gcvPA; glycine cleavage system P protein (glycine dehydrogenase) subunit 2: gcvPB'', gcvPB'; dihydrolipoyl dehydrogenase: pdhD, bfmBC; glycine cleavage system T protein (aminomethyltransferase): gcvT; glycine cleavage system H protein: gcdH (SCA_0452).

Reaction sequence 6
(1) L-Serine => O-Acetyl-L-serine. L-Serine + Acetyl-CoA <=> O-Acetyl-L-serine + CoA (R00586, EC 2.3.1.30). Catalysed by serine O-acetyltransferase: cysE (SCA_0185).
(2) O-Acetyl-L-serine + Hydrogen sulfide => L-Cysteine. O-Acetyl-L-serine + Hydrogen sulfide <=> L-Cysteine + Acetate (R00897, EC 2.5.1.47). Catalysed by cysteine synthase: cysK (SCA_0164).

Reaction sequence 7
(1) Acetyl-CoA <=> Acetyl phosphate. Acetyl-CoA + Orthophosphate <=> CoA + Acetyl phosphate (R00230, EC 2.3.1.8). Catalysed by phosphate acetyltransferase: pta (SCA_0242).
(2) Acetyl phosphate <=> Acetate. ATP + Acetate <=> ADP + Acetyl phosphate (R00315, EC 2.7.2.1). Catalysed by acetate kinase: ackA (SCA_1316).

Reaction sequence 8 (genes listed for only part of it)
(1) CO2 + D-Ribulose 1,5-bisphosphate => 3-Phospho-D-glycerate. Reaction R00024. No gene is listed for this step.
(2) 3-Phospho-D-glycerate <=> 3-Phospho-D-glyceroyl phosphate. Reaction R01512 (pgk), as in step 7 of reaction sequence 2.
(3) 3-Phospho-D-glyceroyl phosphate <=> D-Glyceraldehyde 3-phosphate. Reaction R01061 (gapA, gapB), as in step 6 of reaction sequence 2. Alternatively: Reaction R01063 (gapB), as in step 6 of reaction sequence 2.
(4) D-Glyceraldehyde 3-phosphate <=> Glycerone phosphate. Reaction R01015 (tpiA), as in step 5 of reaction sequence 2.
(5) D-Glyceraldehyde 3-phosphate + Glycerone phosphate <=> D-Fructose 1,6-bisphosphate. Reaction R01068 (fda, fbaA), as in step 4 of reaction sequence 2.
(6) D-Fructose 1,6-bisphosphate => D-Fructose 6-phosphate. D-Fructose 1,6-bisphosphate + H2O <=> D-Fructose 6-phosphate + Orthophosphate (R00762, EC 3.1.3.11). Catalysed by fructose-1,6-bisphosphatase II: SCA_2412.
(7) D-Fructose 6-phosphate + D-Glyceraldehyde 3-phosphate <=> D-Erythrose 4-phosphate + D-Xylulose 5-phosphate. Reaction R01067 (tkt), as in step 8 of reaction sequence 1.
(8) D-Erythrose 4-phosphate + Glycerone phosphate => Sedoheptulose 1,7-bisphosphate. Sedoheptulose 1,7-bisphosphate <=> Glycerone phosphate + D-Erythrose 4-phosphate (R01829, EC 4.1.2.13). Catalysed by fructose-bisphosphate aldolase, class I: fda; fructose-bisphosphate aldolase, class II: fbaA.
(9) From the product of step 7: D-Erythrose 4-phosphate + D-Fructose 6-phosphate <=> Sedoheptulose 7-phosphate + D-Glyceraldehyde 3-phosphate. Reaction R08575 (SCA_1381), as in step 7 of reaction sequence 1.
(10) From the product of step 8: Sedoheptulose 1,7-bisphosphate => Sedoheptulose 7-phosphate. Reaction R01845. No gene is listed for this step.
(11) Sedoheptulose 7-phosphate + D-Glyceraldehyde 3-phosphate <=> D-Ribose 5-phosphate + D-Xylulose 5-phosphate. Reaction R01641 (tkt), as in step 6 of reaction sequence 1.
(12) D-Ribose 5-phosphate <=> D-Ribulose 5-phosphate. Reaction R01056 (rpi, SCA_2413), as in step 5 of reaction sequence 1.
(13) From the product of step 11: D-Xylulose 5-phosphate <=> D-Ribulose 5-phosphate. Reaction R01529 (rpe), as in step 4 of reaction sequence 1.
(14) D-Ribulose 5-phosphate => D-Ribulose 1,5-bisphosphate. Reaction R01523. No gene is listed for this step.

Reaction sequence 9 (genes listed for only part of it)
(1) Acetyl-CoA <=> Pyruvate. 2 Reduced ferredoxin + Acetyl-CoA + CO2 + 2 H+ <=> 2 Oxidized ferredoxin + Pyruvate + CoA (R01196, EC 1.2.7.11). Catalysed by 2-oxoglutarate/2-oxoacid ferredoxin oxidoreductase subunit alpha: SCA_0932; 2-oxoglutarate/2-oxoacid ferredoxin oxidoreductase subunit beta: SCA_0933.
(2) Pyruvate => Phosphoenolpyruvate. ATP + Pyruvate + Orthophosphate <=> AMP + Phosphoenolpyruvate + Diphosphate (R00206, EC 2.7.9.1). Catalysed by pyruvate, orthophosphate dikinase: ppdK (SCA_1694).
(3) Phosphoenolpyruvate => Oxaloacetate. Reaction R00345. No gene is listed for this step.
Alternative to steps 2-3: Pyruvate => Oxaloacetate. ATP + Pyruvate + HCO3- <=> ADP + Orthophosphate + Oxaloacetate (R00344, EC 6.4.1.1). Catalysed by pyruvate carboxylase: pyc (SCA_0740).
(4) Oxaloacetate <=> (S)-Malate. Reaction R00342 (mdh), as in step 10 of reaction sequence 3.
(5) (S)-Malate <=> Fumarate. Reaction R01082 (citG), as in step 9 of reaction sequence 3.
(6) Fumarate <=> Succinate. Reaction R02164 (sdhA, sdhB, sdhC), as in step 8 of reaction sequence 3.
(7) Succinate <=> Succinyl-CoA. Reaction R00405 (sucD, sucC), as in step 7 of reaction sequence 3.
(8) Succinyl-CoA <=> 2-Oxoglutarate. Reaction R01197 (SCA_0932, SCA_0933), as in the alternative to steps 4-5 of reaction sequence 3.
(9) 2-Oxoglutarate <=> Isocitrate. Reaction R00267 (icd), as in step 3 of reaction sequence 3.
(10) Isocitrate => cis-Aconitate. Reaction R01900 (citB), as in step 2 of reaction sequence 3.
(11) cis-Aconitate => Citrate. Reaction R01325 (citB), as in step 2 of reaction sequence 3.
(12) Citrate => (3S)-Citryl-CoA. Reaction R01322. No gene is listed for this step.
(13) (3S)-Citryl-CoA => Oxaloacetate + Acetyl-CoA. Reaction R00354. No gene is listed for this step.

Further reactions
Acetyl-CoA => Malonyl-CoA. ATP + Acetyl-CoA + HCO3- <=> ADP + Orthophosphate + Malonyl-CoA (R00742, EC 6.4.1.2). Catalysed by acetyl-CoA carboxylase, biotin carboxylase subunit: accC (SCA_1150), SCA_2039; acetyl-CoA carboxylase carboxyl transferase subunit alpha: accA (SCA_1305); acetyl-CoA carboxylase carboxyl transferase subunit beta: accD (SCA_1306); acetyl-CoA carboxylase biotin carboxyl carrier protein: accB (SCA_1151), SCA_2040.
(S)-3-Hydroxybutanoyl-CoA <=> Acetoacetyl-CoA. (S)-3-Hydroxybutanoyl-CoA + NAD+ <=> Acetoacetyl-CoA + NADH + H+ (R01975, EC 1.1.1.35). Catalysed by 3-hydroxyacyl-CoA dehydrogenase: SCA_2409.
Acetoacetyl-CoA <=> Acetyl-CoA. 2 Acetyl-CoA <=> CoA + Acetoacetyl-CoA (R00238, EC 2.3.1.9). Catalysed by acetyl-CoA C-acetyltransferase: thiL (SCA_1884), vraB (SCA_2088).
Hydrogen peroxide => Oxygen. 2 Hydrogen peroxide <=> Oxygen + 2 H2O (R00009, EC 1.11.1.6). Catalysed by catalase: katE_B (SCA_2210), katA (SCA_2336).
Glycine => L-Serine. 5,10-Methylenetetrahydrofolate + Glycine + H2O <=> Tetrahydrofolate + L-Serine (R00945, EC 2.1.2.1). Catalysed by glycine hydroxymethyltransferase: glyA (SCA_1616).
(S)-Malate <=> Pyruvate. (S)-Malate + NAD+ <=> Pyruvate + CO2 + NADH + H+ (R00214, EC 1.1.1.38). Catalysed by malate dehydrogenase (oxaloacetate-decarboxylating): SCA_1307.
Acetate => Acetyl-CoA. ATP + Acetate + CoA <=> AMP + Diphosphate + Acetyl-CoA (R00235, EC 6.2.1.1). Catalysed by acetyl-CoA synthetase: acsA (SCA_1338), acsA (SCA_2259).
Formate + Tetrahydrofolate => 10-Formyltetrahydrofolate. Tetrahydrofolate + Formate + ATP <=> ADP + Orthophosphate + 10-Formyltetrahydrofolate (R00943, EC 6.3.4.3). Catalysed by formate--tetrahydrofolate ligase: fhs (SCA_1337).
10-Formyltetrahydrofolate => 5,10-Methenyltetrahydrofolate. 5,10-Methenyltetrahydrofolate + H2O <=> 10-Formyltetrahydrofolate + H+ (R01655, EC 3.5.4.9). Catalysed by methylenetetrahydrofolate dehydrogenase (NADP+) / methenyltetrahydrofolate cyclohydrolase: folD (SCA_0685).
5,10-Methenyltetrahydrofolate => 5,10-Methylenetetrahydrofolate. 5,10-Methylenetetrahydrofolate + NADP+ <=> 5,10-Methenyltetrahydrofolate + NADPH (R01220, EC 1.5.1.5). Catalysed by methylenetetrahydrofolate dehydrogenase (NADP+) / methenyltetrahydrofolate cyclohydrolase: folD.
Oxaloacetate => Phosphoenolpyruvate. ATP + Oxaloacetate <=> ADP + Phosphoenolpyruvate + CO2 (R00341, EC 4.1.1.49). Catalysed by phosphoenolpyruvate carboxykinase (ATP): pckA (SCA_1390).
3-Phospho-D-glycerate => 3-Phosphonooxypyruvate. 3-Phospho-D-glycerate + NAD+ <=> 3-Phosphonooxypyruvate + NADH + H+ (R01513, EC 1.1.1.95). Catalysed by D-3-phosphoglycerate dehydrogenase / 2-oxoglutarate reductase: serA (SCA_1330).
D-Ribose 5-phosphate <=> 5-Phospho-alpha-D-ribose 1-diphosphate. ATP + D-Ribose 5-phosphate <=> AMP + 5-Phospho-alpha-D-ribose 1-diphosphate (R01049, EC 2.7.6.1). Catalysed by ribose-phosphate pyrophosphokinase: prs (SCA_0150).
(Z)-But-2-ene-1,2,3-tricarboxylate <=> (2S,3R)-3-Hydroxybutane-1,2,3-tricarboxylate. (2S,3R)-3-Hydroxybutane-1,2,3-tricarboxylate <=> (Z)-But-2-ene-1,2,3-tricarboxylate + H2O (R04425, EC 4.2.1.99). Catalysed by aconitate hydratase A / 2-methylisocitrate dehydratase: citB.
Pyruvate => Acetyl-CoA. Pyruvate + CoA + NAD+ <=> Acetyl-CoA + CO2 + NADH + H+ (R00209, EC 1.2.1.104). Catalysed by pyruvate dehydrogenase E1 component subunit alpha: pdhA (SCA_0719); pyruvate dehydrogenase E1 component subunit beta: pdhB (SCA_0720); dihydrolipoyl dehydrogenase: pdhD, bfmBC; pyruvate dehydrogenase E2 component (dihydrolipoyllysine-residue acetyltransferase): pdhC (SCA_0721).
2-Oxoglutarate => Succinyl-CoA. 2-Oxoglutarate + CoA + NAD+ <=> Succinyl-CoA + CO2 + NADH + H+ (R08549, EC 1.2.1.105). Catalysed by 2-oxoglutarate dehydrogenase E1 component: odhA; dihydrolipoyl dehydrogenase: pdhD, bfmBC; 2-oxoglutarate dehydrogenase E2 component (dihydrolipoamide succinyltransferase): odhB.
alpha-D-Glucose 6-phosphate <=> beta-D-Fructose 6-phosphate (R02740, EC 5.3.1.9). Catalysed by glucose-6-phosphate isomerase: pgiA.
L-Serine => Ammonia + Pyruvate. L-Serine <=> Pyruvate + Ammonia (R00220, EC 4.3.1.17, 4.3.1.19). Catalysed by L-serine dehydratase: sdaB (SCA_0848), sdaA (SCA_0849), SCA_1979, SCA_1980; threonine dehydratase: ilvA (SCA_1567).
Ammonia => Carbamoyl phosphate. ATP + Ammonia + HCO3- <=> ADP + Carbamoyl phosphate + H2O (R00150, EC 2.7.2.2). Catalysed by carbamate kinase: arcC (SCA_2049), arcC (SCA_2252), arcC (SCA_2256).
Formate => CO2. Formate + NAD+ <=> H+ + CO2 + NADH (R00519, EC 1.17.1.9). Catalysed by formate dehydrogenase: SCA_1475, fdh (SCA_2135); formate dehydrogenase major subunit: SCA_1802.
D-Gluconic acid => 6-Phospho-D-gluconate. ATP + D-Gluconic acid <=> ADP + 6-Phospho-D-gluconate (R01737, EC 2.7.1.12). Catalysed by gluconokinase: gntK (SCA_1949).
Formamide => Formate + Ammonia. Formamide + H2O <=> Formate + Ammonia (R00524, EC 3.5.1.49). Catalysed by formamidase: fmdA (SCA_2142).
Links beta-D-Glucose and D-Glucono-1,5-lactone. beta-D-Glucose + NAD+ <=> D-Glucono-1,5-lactone + NADH + H+ (R01520, EC 1.1.1.47). Catalysed by glucose 1-dehydrogenase: gdh (SCA_1743).
Links beta-D-Glucose and D-Glucono-1,5-lactone. beta-D-Glucose + NADP+ <=> D-Glucono-1,5-lactone + NADPH + H+ (R01521, EC 1.1.1.47). Catalysed by glucose 1-dehydrogenase: gdh.

Name of this pathway: Carbon metabolism - Staphylococcus carnosus subsp. carnosus
KEGG pathway sca01200
Class: Pathway map

Carbon metabolism is the most basic aspect of life. This map presents an overall view of central carbon metabolism, where the number of carbons is shown for each compound denoted by a circle, excluding a cofactor (CoA, CoM, THF, or THMPT) that is replaced by an asterisk. The map contains carbon utilization pathways of glycolysis (map00010), pentose phosphate pathway (map00030), and citrate cycle (map00020), and six known carbon fixation pathways (map00710 and map00720) as well as some pathways of methane metabolism (map00680). The six carbon fixation pathways are: (1) reductive pentose phosphate cycle (Calvin cycle) in plants and cyanobacteria that perform oxygenic photosynthesis, (2) reductive citrate cycle in photosynthetic green sulfur bacteria and some chemolithoautotrophs, (3) 3-hydroxypropionate bi-cycle in photosynthetic green nonsulfur bacteria, two variants of 4-hydroxybutyrate pathways in Crenarchaeota called (4) hydroxypropionate-hydroxybutyrate cycle and (5) dicarboxylate-hydroxybutyrate cycle, and (6) reductive acetyl-CoA pathway in methanogenic bacteria.

Modules complete in this genome
Cysteine biosynthesis, serine => cysteine (M00021)
Formaldehyde assimilation, ribulose monophosphate pathway (M00345)
Citrate cycle, first carbon oxidation, oxaloacetate => 2-oxoglutarate (M00010)
Citrate cycle, second carbon oxidation, 2-oxoglutarate => oxaloacetate (M00011)
Glycolysis, core module involving three-carbon compounds (M00002)
Pentose phosphate pathway (Pentose phosphate cycle) (M00004)
PRPP biosynthesis, ribose-5P => PRPP (M00005)
Pentose phosphate pathway, oxidative phase, glucose-6P => ribulose-5P (M00006)
Glycolysis (Embden-Meyerhof pathway), glucose => pyruvate (M00001)
Pentose phosphate pathway, non-oxidative phase, fructose-6P => ribose-5P (M00007)
Citrate cycle (TCA cycle, Krebs cycle) (M00009)
Glycine cleavage system (M00621)
Phosphate acetyltransferase-acetate kinase pathway, acetyl-CoA => acetate (M00579)
Pentose phosphate pathway, archaea, fructose-6P => ribose-5P (M00580)
Pyruvate oxidation, pyruvate => acetyl-CoA (M00307)
